Starch and sucrose metabolism in Streptococcus parauberis KRS 02083
Subsystem of AGORA2 Streptococcus parauberis KRS 02083, a genome-scale metabolic model of Streptococcus parauberis KRS 02083, version 2.01. It holds 19 reactions and 21 genes.

reaction | equation | compartment | EC | gene rule | PMID
Amylomaltase (maltotriose) | Maltose + maltotriose -> D-glucose + Maltotetraose | cytosol | 2.4.1.25 | SPJ1_RS04960 | -
beta-glucosidase (methyl-alpha-D-glucoside) | H2O + alpha-Methyl-D-glucoside <-> D-glucose + methanol | cytosol | 3.2.1.21 | SPJ1_RS03060 or SPJ1_RS07980 or WP_003107604.1 | -
beta-glucosidase | H2O + beta-Methylglucoside <-> D-glucose + methanol | cytosol | 3.2.1.21 | SPJ1_RS03060 or WP_003107604.1 or SPJ1_RS07980 | -
Sucrose:sucrose 1F-beta-D-fructosyltransferase | 2 Sucrose <-> 1F-beta-D-Fructosylsucrose + D-glucose | cytosol | - | SPJ1_RS03985 or WP_003105446.1 | -
Amylomaltase (maltotetraose) | Maltose + Maltotetraose -> D-glucose + maltopentaose | cytosol | 2.4.1.25 | SPJ1_RS04960 | -
Amylomaltase (maltopentaose) | Maltose + maltopentaose -> D-glucose + Maltohexaose | cytosol | 2.4.1.25 | SPJ1_RS04960 | -
Amylomaltase (maltohexaose) | Maltose + Maltohexaose -> D-glucose + maltoheptaose | cytosol | 2.4.1.25 | SPJ1_RS04960 | -
Maltodextrin phosphorylase (maltoheptaose) | maltoheptaose + phosphate <-> D-Glucose 1-phosphate + Maltohexaose | cytosol | 2.4.1.1 | WP_003103394.1 or SPJ1_RS04965 | -
3 phospho D glyceroyl phosphate alpha D glucose 1 phosphate 6 phosphotransferase | 3-Phospho-D-glyceroyl phosphate + D-Glucose 1-phosphate -> 3-Phospho-D-glycerate + Alpha-D-Glucose 1,6-bisphosphate | cytosol | - | WP_003103695.1 or SPJ1_RS05900 | -
D Glucose 1 phosphate D glucose 1 phosphate 6 phosphotransferase irreversible | 2 D-Glucose 1-phosphate + H+ -> Alpha-D-Glucose 1,6-bisphosphate + D-glucose | cytosol | - | WP_003107669.1 | -
Maltodextrin phosphorylase (maltopentaose) | maltopentaose + phosphate <-> D-Glucose 1-phosphate + Maltotetraose | cytosol | 2.4.1.1 | SPJ1_RS04965 or WP_003103394.1 | -
Maltodextrin phosphorylase (maltohexaose) | Maltohexaose + phosphate <-> D-Glucose 1-phosphate + maltopentaose | cytosol | 2.4.1.1 | SPJ1_RS04965 or WP_003103394.1 | -
1,4-beta-D-Glucan glucohydrolase | cellobiose + H2O -> 2 D-glucose | cytosol | 3.2.1.21 | SPJ1_RS07980 or WP_003107604.1 or SPJ1_RS03060 | -
beta-fructofuranosidase | H2O + Sucrose 6-phosphate -> D-Fructose + D-Glucose 6-phosphate | cytosol | 3.2.1.26 | SPJ1_RS07775 | -
glycogen synthase (ADPGlc) | ADP alpha-D-glucoside(2-) -> ADP + Glycogen + H+ | cytosol | 2.4.1.21 | SPJ1_RS00780 | -
glycogen phosphorylase | Glycogen + phosphate -> D-Glucose 1-phosphate | cytosol | - | (SPJ1_RS04965 or WP_003103394.1) or (WP_004234325.1 or SPJ1_RS00775) | -
maltose-6-phosphate hydrolase | H2O + Maltose 6-phosphate -> D-Glucose 6-phosphate + D-glucose | cytosol | 3.2.1.122 | - | -
maltose O-acetyltransferase | Acetyl-CoA + Maltose <-> Acetyl-maltose + CoA | cytosol | 2.3.1.79 | SPJ1_RS06820 or WP_003108438.1 or WP_003107378.1 or WP_003108313.1 or SPJ1_RS06280 | -
trehalose-6-phosphate hydrolase | H2O + alpha,alpha-Trehalose 6-phosphate -> D-Glucose 6-phosphate + D-glucose | cytosol | 3.2.1.93 | SPJ1_RS10365 | -

Genes: SPJ1_RS04960, SPJ1_RS07980, WP_003107604.1, SPJ1_RS03060, SPJ1_RS07775, WP_003103695.1, SPJ1_RS05900, WP_003107669.1, SPJ1_RS04965, WP_003103394.1, WP_004234325.1, SPJ1_RS00775, SPJ1_RS00780, SPJ1_RS06820, WP_003108438.1, WP_003107378.1, WP_003108313.1, SPJ1_RS06280, SPJ1_RS03985, WP_003105446.1, SPJ1_RS10365